One subsystem of filtered-Reactions.tbl (DriesClose/Validation-PaRMMoSaHN), a genome-scale metabolic model of an organism or community that the file does not name: 5 reactions and 1 gene.

- S-Adenosyl-L-methionine + Phospholipid olefinic fatty acid → H+ + S-Adenosyl-homocysteine + Phospholipid cyclopropane fatty acid in the cytosol. S-Adenosyl-L-methionine:unsaturated-phospholipid methyltransferase (cyclizing) (EC 2.1.1.79), encoded by OCPOBL_00305.
- 2 S-Adenosyl-L-methionine + phosphatidylethanolamine dihexadec-9enoyl → 3 H+ + 2 S-Adenosyl-homocysteine + cyclopropane phosphatidylethanolamine dihexadec-9,10-cyclo-anoyl in the cytosol. cyclopropane fatty acid synthase (Phosphatidylethanolamine, n-C16:0) (EC 2.1.1.79), encoded by OCPOBL_00305.
- 2 S-Adenosyl-L-methionine + Phosphatidylglycerol dihexadec-9-enoyl → 2 H+ + 2 S-Adenosyl-homocysteine + cyclopropane phosphatidylglycerol dihexadec-9,10-cyclo-anoyl in the cytosol. cyclopropane fatty acid synthase (Phosphatidylglycerol, n-C16:0) (EC 2.1.1.79), encoded by OCPOBL_00305.
- 2 S-Adenosyl-L-methionine + phosphatidylethanolamine dioctadec-11-enoyl → 3 H+ + 2 S-Adenosyl-homocysteine + cyclopropane phosphatidylethanolamine dioctadec-11,12-cyclo-anoyl in the cytosol. cyclopropane fatty acid synthase (Phosphatidylethanolamine, n-C18:0) (EC 2.1.1.79), encoded by OCPOBL_00305.
- 2 S-Adenosyl-L-methionine + Phosphatidylglycerol dioctadec-11-enoyl → 2 H+ + 2 S-Adenosyl-homocysteine + cyclopropane phosphatidylglycerol dioctadec-11,12-cyclo-anoyl in the cytosol. cyclopropane fatty acid synthase (Phosphatidylglycerol, n-C18:0) (EC 2.1.1.79), encoded by OCPOBL_00305.

Subsystem: sterculate biosynthesis